585538.3 (emmamglass/PATHGENN): Porphyrin and chlorophyll metabolism
Organism: Helicobacter pylori 83
13 reactions and 14 genes.
The model file names no subsystems; reactions are grouped by the subsystem or pathway that their identifiers have in BiGG, VMH, KEGG or MetaCyc, so a group may be only a fragment of its pathway.
Gene identifiers with a prefix, such as abri:DFR85_08545, appear to be sequence matches in KEGG and can belong to other species.

1. Magnesium-protoporphyrin IX chelatase, EC 6.6.1.1
   Mg + Protoporphyrin + H2O + ATP <-> Mg-protoporphyrin IX + ADP + Phosphate + 3 H+  (cytosol)
   Genes: abri:DFR85_08545

2. CobT, EC 2.4.2.21
   Dimethylbenzimidazole + Nicotinate ribonucleotide <-> Niacin + alpha-Ribazole 5'-phosphate + H+  (cytosol)
   Genes: bpsa:BBU_1201

3. FCLT, EC 4.99.1.1
   Fe2+ + Protoporphyrin <-> Heme + 2 H+  (cytosol)
   Genes: hpx:HMPREF0462_1092

4. S-Adenosyl-L-Methionine:Cobalt-Precorrin-5B (C1)-Methyltransferase, EC 2.1.1.195
   Cobalt-precorrin 5B + S-Adenosyl-L-methionine <-> Cobalt-precorrin 6 + S-Adenosyl-homocysteine + H+  (cytosol)
   Genes: fpra:CG447_11805 or pth:PTH_0951

5. (S)-4-Amino-5-oxopentanoate 4,5-aminomutase, EC 5.4.3.8
   L-Glutamate1-semialdehyde <-> 5-Aminolevulinate  (cytosol)
   Genes: hpx:HMPREF0462_0363

6. 5-Aminolevulinate hydro-lyase(adding 5-aminolevulinate and, EC 4.2.1.24
   2 5-Aminolevulinate -> 2 H2O + H+ + Porphobilinogen  (cytosol)
   Genes: hpx:HMPREF0462_0216

7. (4-[2-carboxyethyl]-3-[carboxymethyl]pyrrol-2-yl)methyltransferase (hydrolysing), EC 2.5.1.61, 4.3.1.8
   4 Porphobilinogen + H2O -> Hydroxymethylbilane + 4 NH3  (cytosol)
   Genes: hpx:HMPREF0462_0291

8. Hydroxymethylbilane hydro-lyase(cyclizing), EC 4.2.1.75
   Hydroxymethylbilane <-> UroporphyrinogenIII + H2O  (cytosol)
   Genes: hpx:HMPREF0462_1238

9. Uroporphyrinogen Iii Decarboxylase, EC 4.1.1.37
   4 H+ + UroporphyrinogenIII -> 4 CO2 + CoproporphyrinogenIII  (cytosol)
   Genes: hpx:HMPREF0462_0809

10. Coproporphyrinogen-Iii:S-Adenosyl-L-Methionine Oxidoreductase(Decarboxylating), EC 1.3.98.3, 1.3.99.22
   CoproporphyrinogenIII + 2 S-Adenosyl-L-methionine <-> 2 L-Methionine + ProtoporphyrinogenIX + 2 5'-Deoxyadenosine + 2 CO2  (cytosol)
   Genes: heb:U063_0121 or hpx:HMPREF0462_0724

11. Anaerobic Cobalt Chelatase, EC 4.99.1.3
   Co2+ + Sirohydrochlorin <-> Cobalt-precorrin 2 + 2 H+  (cytosol)
   Genes: kal:KALB_1452

12. Ferroxidase, Iron Ii:Oxygen Oxidoreductase, EC 1.16.3.1
   O2 + 4 H+ + 4 Fe2+ <-> 4 fe3 + 2 H2O  (cytosol)
   Genes: saci:Sinac_7157

13. RXN-10642, EC 4.1.1.37
   UroporphyrinogenI + 4 H+ -> CoproporphyrinogenI + 4 CO2  (cytosol)
   Genes: hpx:HMPREF0462_0809

Genes: hpx:HMPREF0462_0291, abri:DFR85_08545, bpsa:BBU_1201, hpx:HMPREF0462_1092, heb:U063_0121, hpx:HMPREF0462_0724, fpra:CG447_11805, pth:PTH_0951, hpx:HMPREF0462_1238, hpx:HMPREF0462_0363, hpx:HMPREF0462_0216, kal:KALB_1452, saci:Sinac_7157, hpx:HMPREF0462_0809